One subsystem of filtered-Reactions.tbl (DriesClose/Validation-PaRMMoSaHN), a genome-scale metabolic model of an organism or community that the file does not name: 4 reactions and 2 genes.

1. D-glucose-6-phosphate aldose-ketose-isomerase, EC 5.3.1.9
   D-glucose-6-phosphate ⇌ D-fructose-6-phosphate  (cytosol)
   Genes: OCPOBL_16605 or OCPOBL_20340

2. beta-D-Glucose 6-phosphate ketol-isomerase, EC 5.3.1.9
   beta-D-Glucose 6-phosphate ⇌ D-fructose-6-phosphate  (cytosol)
   Genes: OCPOBL_16605 or OCPOBL_20340

3. alpha-D-Glucose 6-phosphate ketol-isomerase, EC 5.3.1.9
   D-glucose-6-phosphate ⇌ beta-D-Glucose 6-phosphate  (cytosol)
   Genes: OCPOBL_16605 or OCPOBL_20340

4. alpha-D-Glucose 6-phosphate ketol-isomerase, EC 5.3.1.9
   6-O-phosphonato-alpha-D-glucopyranose ⇌ 6-O-phosphonato-beta-D-fructofuranose  (cytosol)
   Genes: OCPOBL_16605 or OCPOBL_20340

Genes: OCPOBL_16605, OCPOBL_20340

Subsystem: formaldehyde oxidation I